Pathway: Metabolic pathways - Brevundimonas pondensis (part 4 of 7)
KEGG pathway bpon01100
Organism: Brevundimonas pondensis (Prokaryotes > Bacteria > Alphaproteobacteria > Brevundimonas)
Genes are placed on KEGG's reference pathway by orthology. The organism may not use every step.

[Ubiquinone biosynthesis, prokaryotes, chorismate (+ polyprenyl-PP) => ubiquinol (module M00117, partly present)]
1) Chorismate <=> 4-Hydroxybenzoate. Reaction R01302. No gene is listed for this step.
2) 4-Hydroxybenzoate + all-trans-Polyprenyl diphosphate <=> 4-Hydroxy-3-polyprenylbenzoate. all-trans-Polyprenyl diphosphate + 4-Hydroxybenzoate <=> 4-Hydroxy-3-polyprenylbenzoate + Diphosphate (R05000, EC 2.5.1.39). Catalysed by 4-hydroxybenzoate polyprenyltransferase: IFE19_02820.
3) 4-Hydroxy-3-polyprenylbenzoate <=> 2-Polyprenylphenol. 2-Polyprenylphenol + CO2 <=> 4-Hydroxy-3-polyprenylbenzoate (R04985, EC 4.1.1.98). Catalysed by 4-hydroxy-3-polyprenylbenzoate decarboxylase: IFE19_12615; flavin prenyltransferase: IFE19_11585.
4) 2-Polyprenylphenol <=> 2-Polyprenyl-6-hydroxyphenol. Reaction R08768. No gene is listed for this step.
5) 2-Polyprenyl-6-hydroxyphenol <=> 2-Polyprenyl-6-methoxyphenol. 2-Polyprenyl-6-hydroxyphenol + S-Adenosyl-L-methionine <=> 2-Polyprenyl-6-methoxyphenol + S-Adenosyl-L-homocysteine (R08769, EC 2.1.1.222). Catalysed by 2-polyprenyl-6-hydroxyphenyl methylase / 3-demethylubiquinone-9 3-methyltransferase: ubiG (IFE19_15055).
6) 2-Polyprenyl-6-methoxyphenol <=> 2-Methoxy-6-all-trans-polyprenyl-1,4-benzoquinol. 2-Polyprenyl-6-methoxyphenol + Oxygen <=> 2-Methoxy-6-all-trans-polyprenyl-1,4-benzoquinol + H2O (R12658, EC 1.14.13.-). Catalysed by 2-octaprenyl-6-methoxyphenol hydroxylase: IFE19_16455.
7) 2-Methoxy-6-all-trans-polyprenyl-1,4-benzoquinol <=> 5-Methoxy-2-methyl-3-(all-trans-polyprenyl)benzene-1,4-diol. S-Adenosyl-L-methionine + 2-Methoxy-6-all-trans-polyprenyl-1,4-benzoquinol <=> S-Adenosyl-L-homocysteine + 5-Methoxy-2-methyl-3-(all-trans-polyprenyl)benzene-1,4-diol (R09737, EC 2.1.1.201). Catalysed by demethylmenaquinone methyltransferase / 2-methoxy-6-polyprenyl-1,4-benzoquinol methylase: IFE19_14920.
8) 5-Methoxy-2-methyl-3-(all-trans-polyprenyl)benzene-1,4-diol <=> 3-Demethylubiquinol. 5-Methoxy-2-methyl-3-(all-trans-polyprenyl)benzene-1,4-diol + Reduced acceptor + Oxygen <=> 3-Demethylubiquinol + Acceptor + H2O (R12067, EC 1.14.99.60). Catalysed by 3-demethoxyubiquinol 3-hydroxylase: IFE19_01625.
9) 3-Demethylubiquinol <=> Ubiquinol. S-Adenosyl-L-methionine + 3-Demethylubiquinol <=> S-Adenosyl-L-homocysteine + Ubiquinol (R12657, EC 2.1.1.64). Catalysed by 2-polyprenyl-6-hydroxyphenyl methylase / 3-demethylubiquinone-9 3-methyltransferase: ubiG.

[Ethylmalonyl pathway (module M00373, partly present)]
1) Acetyl-CoA <=> Acetoacetyl-CoA. Reaction R00238 (IFE19_00380, IFE19_04210, IFE19_04245, IFE19_08560, IFE19_11460, IFE19_14430, IFE19_14565), as in step 28 of module M00087.
2) Acetoacetyl-CoA <=> (R)-3-Hydroxybutanoyl-CoA. (R)-3-Hydroxybutanoyl-CoA + NADP+ <=> Acetoacetyl-CoA + NADPH + H+ (R01977, EC 1.1.1.36). Catalysed by acetoacetyl-CoA reductase: phbB (IFE19_14050).
3) (R)-3-Hydroxybutanoyl-CoA <=> Crotonoyl-CoA. (R)-3-Hydroxybutanoyl-CoA <=> Crotonoyl-CoA + H2O (R03027, EC 4.2.1.55). Catalysed by 3-hydroxybutyryl-CoA dehydratase: IFE19_12795.
4) Crotonoyl-CoA <=> (2S)-Ethylmalonyl-CoA. Reaction R09291. No gene is listed for this step.
5) (2S)-Ethylmalonyl-CoA <=> (2R)-Ethylmalonyl-CoA (R09979, EC 5.1.99.1). Catalysed by methylmalonyl-CoA/ethylmalonyl-CoA epimerase: mce.
6) (2R)-Ethylmalonyl-CoA <=> (2S)-Methylsuccinyl-CoA. Reaction R09292. No gene is listed for this step.
7) (2S)-Methylsuccinyl-CoA <=> 2-Methylfumaryl-CoA. Reaction R09293. No gene is listed for this step.
8) 2-Methylfumaryl-CoA <=> L-erythro-3-Methylmalyl-CoA. Reaction R05076. No gene is listed for this step.
9) L-erythro-3-Methylmalyl-CoA <=> Propanoyl-CoA + Glyoxylate. Reaction R00934. No gene is listed for this step.
10) Glyoxylate <=> L-Malyl-CoA. Reaction R00473. No gene is listed for this step.
11) L-Malyl-CoA <=> (S)-Malate. Reaction R10612. No gene is listed for this step.
12) From the product of step 9: Propanoyl-CoA <=> (S)-Methylmalonyl-CoA. Reaction R01859 (IFE19_11155, IFE19_11160), as in step 1 of module M00741.
13) (S)-Methylmalonyl-CoA <=> (R)-Methylmalonyl-CoA. Reaction R02765 (mce), as in step 2 of module M00741.
14) (R)-Methylmalonyl-CoA <=> Succinyl-CoA. Reaction R00833 (scpA, IFE19_11150), as in step 3 of module M00741.

[De novo pyrimidine biosynthesis, glutamine (+ PRPP) => UMP (module M00051, partly present)]
1) L-Glutamine <=> Carbamoyl phosphate. 2 ATP + L-Glutamine + HCO3- + H2O <=> 2 ADP + Orthophosphate + L-Glutamate + Carbamoyl phosphate (R00575, EC 6.3.5.5). Catalysed by carbamoyl-phosphate synthase large subunit: carB (IFE19_13760); carbamoyl-phosphate synthase small subunit: carA (IFE19_13735).
2) Carbamoyl phosphate <=> N-Carbamoyl-L-aspartate. Carbamoyl phosphate + L-Aspartate <=> Orthophosphate + N-Carbamoyl-L-aspartate (R01397, EC 2.1.3.2). Catalysed by aspartate carbamoyltransferase catalytic subunit: IFE19_07995.
3) N-Carbamoyl-L-aspartate <=> (S)-Dihydroorotate. (S)-Dihydroorotate + H2O <=> N-Carbamoyl-L-aspartate (R01993, EC 3.5.2.3). Catalysed by dihydroorotase: pyrC (IFE19_07990), IFE19_13385.
4) (S)-Dihydroorotate <=> Orotate. (S)-Dihydroorotate + Quinone <=> Orotate + Hydroquinone (R01868, EC 1.3.5.2). Catalysed by dihydroorotate dehydrogenase: IFE19_14085.
5) Orotate + 5-Phospho-alpha-D-ribose 1-diphosphate <=> Orotidine 5'-phosphate. Orotidine 5'-phosphate + Diphosphate <=> Orotate + 5-Phospho-alpha-D-ribose 1-diphosphate (R01870, EC 2.4.2.10). Catalysed by orotate phosphoribosyltransferase: pyrE (IFE19_07115).
6) Orotidine 5'-phosphate <=> UMP. Orotidine 5'-phosphate <=> UMP + CO2 (R00965, EC 4.1.1.23). Catalysed by orotidine-5'-phosphate decarboxylase: pyrF (IFE19_16180).

[Siroheme biosynthesis, glutamyl-tRNA => siroheme (module M00846, partly present)]
1) L-Glutamyl-tRNA(Glu) <=> (S)-4-Amino-5-oxopentanoate. Reaction R04109. No gene is listed for this step.
2) (S)-4-Amino-5-oxopentanoate <=> 5-Aminolevulinate. Reaction R02272. No gene is listed for this step.
3) 5-Aminolevulinate <=> Porphobilinogen. Reaction R00036 (hemB), as in step 4 of module M00121.
4) Porphobilinogen <=> Hydroxymethylbilane. Reaction R00084 (hemC), as in step 5 of module M00121.
5) Hydroxymethylbilane <=> Uroporphyrinogen III. Reaction R03165 (IFE19_16360), as in step 6 of module M00121.
6) Uroporphyrinogen III <=> Precorrin 2. 2 S-Adenosyl-L-methionine + Uroporphyrinogen III <=> 2 S-Adenosyl-L-homocysteine + Precorrin 2 (R03194, EC 2.1.1.107). Catalysed by uroporphyrin-III C-methyltransferase / precorrin-2 dehydrogenase / sirohydrochlorin ferrochelatase: cobA (IFE19_08615).
7) Precorrin 2 <=> Sirohydrochlorin. Precorrin 2 + NAD+ <=> Sirohydrochlorin + NADH + H+ (R03947, EC 1.3.1.76). Catalysed by uroporphyrin-III C-methyltransferase / precorrin-2 dehydrogenase / sirohydrochlorin ferrochelatase: cobA.
8) Sirohydrochlorin <=> Siroheme. Siroheme + 2 H+ <=> Fe2+ + Sirohydrochlorin (R02864, EC 4.99.1.4). Catalysed by uroporphyrin-III C-methyltransferase / precorrin-2 dehydrogenase / sirohydrochlorin ferrochelatase: cobA.

[Thiamine biosynthesis, prokaryotes, AIR (+ DXP/glycine) => TMP/TPP (module M00895, partly present)]
1) Sulfur-carrier protein <=> Adenylyl-[sulfur-carrier protein]. Reaction R07459. No gene is listed for this step.
2) Adenylyl-[sulfur-carrier protein] <=> Thiocarboxy-[sulfur-carrier protein]. Reaction R07461. No gene is listed for this step.
3) New starting compound: Glycine <=> Iminoglycine. Glycine + Oxygen <=> Iminoglycine + Hydrogen peroxide (R07463, EC 1.4.3.19). Catalysed by glycine oxidase: IFE19_06190.
4) 1-Deoxy-D-xylulose 5-phosphate + Iminoglycine + Thiocarboxy-[sulfur-carrier protein] <=> 2-[(2R,5Z)-2-Carboxy-4-methylthiazol-5(2H)-ylidene]ethyl phosphate. 1-Deoxy-D-xylulose 5-phosphate + Iminoglycine + Thiocarboxy-[sulfur-carrier protein] <=> 2-[(2R,5Z)-2-Carboxy-4-methylthiazol-5(2H)-ylidene]ethyl phosphate + Sulfur-carrier protein + 2 H2O (R10247, EC 2.8.1.10). Catalysed by thiazole synthase: IFE19_07050.
5) 2-[(2R,5Z)-2-Carboxy-4-methylthiazol-5(2H)-ylidene]ethyl phosphate <=> 2-(2-Carboxy-4-methylthiazol-5-yl)ethyl phosphate. Reaction R09977. No gene is listed for this step.
6) New starting compound: Aminoimidazole ribotide <=> 4-Amino-2-methyl-5-(phosphooxymethyl)pyrimidine. Aminoimidazole ribotide + S-Adenosyl-L-methionine <=> 4-Amino-2-methyl-5-(phosphooxymethyl)pyrimidine + 5'-Deoxyadenosine + L-Methionine + Formate + CO (R03472, EC 4.1.99.17). Catalysed by phosphomethylpyrimidine synthase: thiC (IFE19_02450).
7) 4-Amino-2-methyl-5-(phosphooxymethyl)pyrimidine <=> 4-Amino-5-hydroxymethyl-2-methylpyrimidine diphosphate. ATP + 4-Amino-2-methyl-5-(phosphooxymethyl)pyrimidine <=> ADP + 4-Amino-5-hydroxymethyl-2-methylpyrimidine diphosphate (R04509, EC 2.7.4.7). Catalysed by hydroxymethylpyrimidine/phosphomethylpyrimidine kinase: thiD (IFE19_02640).
8) 4-Amino-5-hydroxymethyl-2-methylpyrimidine diphosphate + 2-(2-Carboxy-4-methylthiazol-5-yl)ethyl phosphate <=> Thiamin monophosphate. 4-Amino-5-hydroxymethyl-2-methylpyrimidine diphosphate + 2-(2-Carboxy-4-methylthiazol-5-yl)ethyl phosphate <=> Thiamin monophosphate + Diphosphate + CO2 (R10712, EC 2.5.1.3). Catalysed by thiamine-phosphate pyrophosphorylase: thiE (IFE19_11485), IFE19_16500.
9) Thiamin monophosphate <=> Thiamin diphosphate. ATP + Thiamin monophosphate <=> ADP + Thiamin diphosphate (R00617, EC 2.7.4.16). Catalysed by thiamine-monophosphate kinase: thiL (IFE19_10215).

[Tyrosine degradation, tyrosine => homogentisate (module M00044, partly present)]
1) L-Tyrosine <=> 3-(4-Hydroxyphenyl)pyruvate. L-Tyrosine + 2-Oxoglutarate <=> 3-(4-Hydroxyphenyl)pyruvate + L-Glutamate (R00734, EC 2.6.1.1, 2.6.1.9). Catalysed by aspartate aminotransferase: IFE19_10495; histidinol-phosphate aminotransferase: IFE19_00855.
2) 3-(4-Hydroxyphenyl)pyruvate <=> Homogentisate. 3-(4-Hydroxyphenyl)pyruvate + Oxygen <=> Homogentisate + CO2 (R02521, EC 1.13.11.27). Catalysed by 4-hydroxyphenylpyruvate dioxygenase: hppD (IFE19_01610).
3) Homogentisate <=> 4-Maleylacetoacetate. Homogentisate + Oxygen <=> 4-Maleylacetoacetate (R02519, EC 1.13.11.5). Catalysed by homogentisate 1,2-dioxygenase: IFE19_02080.
4) 4-Maleylacetoacetate <=> 4-Fumarylacetoacetate (R03181, EC 5.2.1.2). Catalysed by maleylacetoacetate isomerase: maiA (IFE19_06505), maiA (IFE19_17100).
5) 4-Fumarylacetoacetate <=> Acetoacetate + Fumarate. Acetoacetate + Fumarate <=> 4-Fumarylacetoacetate + H2O (R01364, EC 3.7.1.2). Catalysed by fumarylacetoacetate (FAA) hydrolase: IFE19_01580.

[Pyridoxal phosphate biosynthesis, erythrose-4P => pyridoxal-P (module M00124, partly present)]
1) D-Erythrose 4-phosphate <=> 4-Phospho-D-erythronate. Reaction R01825. No gene is listed for this step.
2) 4-Phospho-D-erythronate <=> 2-Oxo-3-hydroxy-4-phosphobutanoate. Reaction R04210. No gene is listed for this step.
3) 2-Oxo-3-hydroxy-4-phosphobutanoate <=> O-Phospho-4-hydroxy-L-threonine. O-Phospho-4-hydroxy-L-threonine + 2-Oxoglutarate <=> 2-Oxo-3-hydroxy-4-phosphobutanoate + L-Glutamate (R05085, EC 2.6.1.52). Catalysed by phosphoserine aminotransferase: IFE19_12310.
4) O-Phospho-4-hydroxy-L-threonine <=> 2-Amino-3-oxo-4-phosphonooxybutyrate. O-Phospho-4-hydroxy-L-threonine + NAD+ <=> 2-Amino-3-oxo-4-phosphonooxybutyrate + NADH + H+ (R05681, EC 1.1.1.262). Catalysed by 4-hydroxythreonine-4-phosphate dehydrogenase: pdxA (IFE19_06890).
5) 2-Amino-3-oxo-4-phosphonooxybutyrate <=> 3-Amino-2-oxopropyl phosphate. 2-Amino-3-oxo-4-phosphonooxybutyrate <=> 3-Amino-2-oxopropyl phosphate + CO2 (R07406, EC 1.1.1.262). Catalysed by 4-hydroxythreonine-4-phosphate dehydrogenase: pdxA.
6) 3-Amino-2-oxopropyl phosphate <=> Pyridoxine phosphate. 3-Amino-2-oxopropyl phosphate + 1-Deoxy-D-xylulose 5-phosphate <=> Pyridoxine phosphate + Orthophosphate + 2 H2O (R05838, EC 2.6.99.2). Catalysed by pyridoxine 5-phosphate synthase: IFE19_07120.
7) Pyridoxine phosphate <=> Pyridoxal phosphate. Pyridoxine phosphate + Oxygen <=> Hydrogen peroxide + Pyridoxal phosphate (R00278, EC 1.4.3.5). Catalysed by pyridoxamine 5'-phosphate oxidase: pdxH (IFE19_10605).

[Arginine biosynthesis, glutamate => acetylcitrulline => arginine (module M00845, partly present)]
1) L-Glutamate <=> N-Acetyl-L-glutamate. Acetyl-CoA + L-Glutamate <=> CoA + N-Acetyl-L-glutamate (R00259, EC 2.3.1.1). Catalysed by glutamate N-acetyltransferase / amino-acid N-acetyltransferase: argJ (IFE19_15110).
2) N-Acetyl-L-glutamate <=> N-Acetyl-L-glutamate 5-phosphate. Reaction R02649. No gene is listed for this step.
3) N-Acetyl-L-glutamate 5-phosphate <=> N-Acetyl-L-glutamate 5-semialdehyde. N-Acetyl-L-glutamate 5-semialdehyde + Orthophosphate + NADP+ <=> N-Acetyl-L-glutamate 5-phosphate + NADPH + H+ (R03443, EC 1.2.1.38). Catalysed by N-acetyl-gamma-glutamyl-phosphate reductase: argC (IFE19_10125).
4) N-Acetyl-L-glutamate 5-semialdehyde <=> N-Acetylornithine. N-Acetylornithine + 2-Oxoglutarate <=> N-Acetyl-L-glutamate 5-semialdehyde + L-Glutamate (R02283, EC 2.6.1.11). Catalysed by acetylornithine/N-succinyldiaminopimelate aminotransferase: IFE19_00340.
5) N-Acetylornithine + Carbamoyl phosphate <=> N-Acetyl-L-citrulline. Reaction R07245. No gene is listed for this step.
6) N-Acetyl-L-citrulline <=> L-Citrulline. Reaction R09107. No gene is listed for this step.
7) L-Citrulline + L-Aspartate <=> N-(L-Arginino)succinate. Reaction R01954 (IFE19_16375), as in step 2 of module M00844.
8) N-(L-Arginino)succinate <=> L-Arginine + Fumarate. Reaction R01086 (argH), as in step 3 of module M00844.

[Methylcitrate cycle (module M00982, partly present)]
1) Oxaloacetate + Propanoyl-CoA <=> 2-Methylcitrate. Reaction R00931. No gene is listed for this step.
2) 2-Methylcitrate <=> 2-Methyl-trans-aconitate. Reaction R11263. No gene is listed for this step.
3) 2-Methyl-trans-aconitate <=> (Z)-But-2-ene-1,2,3-tricarboxylate. Reaction R11264. No gene is listed for this step.
4) (Z)-But-2-ene-1,2,3-tricarboxylate <=> (2S,3R)-3-Hydroxybutane-1,2,3-tricarboxylate. (2S,3R)-3-Hydroxybutane-1,2,3-tricarboxylate <=> (Z)-But-2-ene-1,2,3-tricarboxylate + H2O (R04425, EC 4.2.1.99). Catalysed by aconitate hydratase 2 / 2-methylisocitrate dehydratase: acnB; aconitate hydratase A / 2-methylisocitrate dehydratase: acnA.
5) (2S,3R)-3-Hydroxybutane-1,2,3-tricarboxylate <=> Succinate. (2S,3R)-3-Hydroxybutane-1,2,3-tricarboxylate <=> Pyruvate + Succinate (R00409, EC 4.1.3.30). Catalysed by isocitrate/methylisocitrate lyase: aceA.
6) Succinate <=> Fumarate. Reaction R02164 (IFE19_16915, IFE19_16910, sdhC, IFE19_16920), as in step 5 of module M00011.
7) Fumarate <=> (S)-Malate. Reaction R01082 (fumC), as in step 6 of module M00011.
8) (S)-Malate <=> Oxaloacetate. Reaction R00342 (mdh), as in step 7 of module M00011.

[Glucuronate degradation, glucuronate => pyruvate + glyceraldehyde-3P (module M00061, partly present)]
1) D-Glucuronate <=> D-Fructuronate (R01482, EC 5.3.1.12). Catalysed by glucuronate isomerase: uxaC (IFE19_04405).
2) D-Fructuronate <=> D-Mannonate. D-Mannonate + NAD+ <=> D-Fructuronate + NADH + H+ (R02454, EC 1.1.1.57). Catalysed by fructuronate reductase: IFE19_04410.
3) D-Mannonate <=> 2-Dehydro-3-deoxy-D-gluconate. Reaction R05606. No gene is listed for this step.
4) 2-Dehydro-3-deoxy-D-gluconate <=> 2-Dehydro-3-deoxy-6-phospho-D-gluconate. ATP + 2-Dehydro-3-deoxy-D-gluconate <=> ADP + 2-Dehydro-3-deoxy-6-phospho-D-gluconate (R01541, EC 2.7.1.45). Catalysed by 2-dehydro-3-deoxygluconokinase: IFE19_04425.
5) 2-Dehydro-3-deoxy-6-phospho-D-gluconate <=> Pyruvate + D-Glyceraldehyde 3-phosphate. Reaction R05605 (IFE19_02040), as in step 4 of module M00008.

[ADP-LDmanHep biosynthesis, sedoheptulose-7P => ADP-LDmanHep (module M00064, partly present)]
1) Sedoheptulose 7-phosphate <=> D-glycero-beta-D-manno-Heptose 7-phosphate. Reaction R05645. No gene is listed for this step.
2) D-glycero-beta-D-manno-Heptose 7-phosphate <=> D-glycero-beta-D-manno-Heptose 1,7-bisphosphate. ATP + D-glycero-beta-D-manno-Heptose 7-phosphate <=> ADP + D-glycero-beta-D-manno-Heptose 1,7-bisphosphate (R05646, EC 2.7.1.167). Catalysed by D-beta-D-heptose 7-phosphate kinase / D-beta-D-heptose 1-phosphate adenosyltransferase: rfaE2 (IFE19_08070).
3) D-glycero-beta-D-manno-Heptose 1,7-bisphosphate <=> D-glycero-beta-D-manno-Heptose 1-phosphate. D-glycero-beta-D-manno-Heptose 1,7-bisphosphate + H2O <=> D-glycero-beta-D-manno-Heptose 1-phosphate + Orthophosphate (R05647, EC 3.1.3.82). Catalysed by D-glycero-D-manno-heptose 1,7-bisphosphate phosphatase: IFE19_16240.
4) D-glycero-beta-D-manno-Heptose 1-phosphate <=> ADP-D-glycero-beta-D-manno-heptose. ATP + D-glycero-beta-D-manno-Heptose 1-phosphate <=> Diphosphate + ADP-D-glycero-beta-D-manno-heptose (R05644, EC 2.7.7.70). Catalysed by D-beta-D-heptose 7-phosphate kinase / D-beta-D-heptose 1-phosphate adenosyltransferase: rfaE2.
5) ADP-D-glycero-beta-D-manno-heptose <=> ADP-L-glycero-beta-D-manno-heptose (R05176, EC 5.1.3.20). Catalysed by ADP-L-glycero-D-manno-heptose 6-epimerase: rfaD (IFE19_08075).

[Adenine ribonucleotide degradation, AMP => Urate (module M00958, partly present)]
1) AMP <=> IMP. Reaction R00181. No gene is listed for this step.
2) IMP <=> Inosine. IMP + H2O <=> Inosine + Orthophosphate (R01126, EC 3.1.3.5). Catalysed by 5'/3'-nucleotidase: surE (IFE19_07400).
3) From the substrate of step 1: AMP <=> Adenosine. AMP + H2O <=> Adenosine + Orthophosphate (R00183, EC 3.1.3.5). Catalysed by 5'/3'-nucleotidase: surE.
4) Adenosine <=> Inosine. Adenosine + H2O <=> Inosine + Ammonia (R01560, EC 3.5.4.4). Catalysed by purine-nucleoside/S-methyl-5'-thioadenosine phosphorylase / adenosine deaminase: IFE19_11825.
5) Inosine <=> Hypoxanthine. Inosine + Orthophosphate <=> Hypoxanthine + alpha-D-Ribose 1-phosphate (R01863, EC 2.4.2.1). Catalysed by purine-nucleoside/S-methyl-5'-thioadenosine phosphorylase / adenosine deaminase: IFE19_11825.
6) Hypoxanthine <=> Xanthine. Reaction R01768 or R01769. No gene is listed for this step.
7) Xanthine <=> Urate. Reaction R02103 or R02107. No gene is listed for this step.

[CMP-KDO biosynthesis, ribulose-5P => CMP-KDO (module M00063, partly present)]
1) D-Ribulose 5-phosphate <=> D-Arabinose 5-phosphate. D-Arabinose 5-phosphate <=> D-Ribulose 5-phosphate (R01530, EC 5.3.1.13). Catalysed by arabinose-5-phosphate isomerase: IFE19_14595.
2) D-Arabinose 5-phosphate <=> 3-Deoxy-D-manno-octulosonate 8-phosphate. 3-Deoxy-D-manno-octulosonate 8-phosphate + Orthophosphate <=> Phosphoenolpyruvate + D-Arabinose 5-phosphate + H2O (R03254, EC 2.5.1.55). Catalysed by 2-dehydro-3-deoxyphosphooctonate aldolase (KDO 8-P synthase): kdsA (IFE19_08065).
3) 3-Deoxy-D-manno-octulosonate 8-phosphate <=> 3-Deoxy-D-manno-octulosonate. Reaction R03350. No gene is listed for this step.
4) 3-Deoxy-D-manno-octulosonate <=> CMP-3-deoxy-D-manno-octulosonate. CTP + 3-Deoxy-D-manno-octulosonate <=> Diphosphate + CMP-3-deoxy-D-manno-octulosonate (R03351, EC 2.7.7.38). Catalysed by 3-deoxy-manno-octulosonate cytidylyltransferase (CMP-KDO synthetase): IFE19_14890.

[C1-unit interconversion, prokaryotes (module M00140, partly present)]
1) Tetrahydrofolate <=> 5,10-Methylenetetrahydrofolate. 5,10-Methylenetetrahydrofolate + Glycine + H2O <=> Tetrahydrofolate + L-Serine (R00945, EC 2.1.2.1). Catalysed by glycine hydroxymethyltransferase: IFE19_10250.
2) 5,10-Methylenetetrahydrofolate <=> 5,10-Methenyltetrahydrofolate. 5,10-Methylenetetrahydrofolate + NADP+ <=> 5,10-Methenyltetrahydrofolate + NADPH (R01220, EC 1.5.1.5). Catalysed by methylenetetrahydrofolate dehydrogenase (NADP+) / methenyltetrahydrofolate cyclohydrolase: folD (IFE19_10395).
3) 5,10-Methenyltetrahydrofolate <=> 10-Formyltetrahydrofolate. 5,10-Methenyltetrahydrofolate + H2O <=> 10-Formyltetrahydrofolate + H+ (R01655, EC 3.5.4.9). Catalysed by methylenetetrahydrofolate dehydrogenase (NADP+) / methenyltetrahydrofolate cyclohydrolase: folD.
4) 10-Formyltetrahydrofolate <=> Tetrahydrofolate. Reaction R00943. No gene is listed for this step.

[Isoleucine biosynthesis, pyruvate => 2-oxobutanoate (module M00535, partly present)]
1) Pyruvate <=> (R)-2-Methylmalate. Reaction R07399. No gene is listed for this step.
2) (R)-2-Methylmalate <=> 2-Methylmaleate. (R)-2-Methylmalate <=> 2-Methylmaleate + H2O (R03896, EC 4.2.1.35). Catalysed by 3-isopropylmalate/(R)-2-methylmalate dehydratase large subunit: leuC; 3-isopropylmalate/(R)-2-methylmalate dehydratase small subunit: leuD.
3) 2-Methylmaleate <=> D-erythro-3-Methylmalate. 2-Methylmaleate + H2O <=> D-erythro-3-Methylmalate (R03898, EC 4.2.1.35). Catalysed by 3-isopropylmalate/(R)-2-methylmalate dehydratase large subunit: leuC; 3-isopropylmalate/(R)-2-methylmalate dehydratase small subunit: leuD.
4) D-erythro-3-Methylmalate <=> 2-Oxobutanoate. 2-Oxobutanoate + CO2 + NADH + H+ <=> D-erythro-3-Methylmalate + NAD+ (R00994, EC 1.1.1.85). Catalysed by 3-isopropylmalate dehydrogenase: leuB.

[Arginine succinyltransferase pathway, arginine => glutamate (module M00879, partly present)]
1) L-Arginine <=> N2-Succinyl-L-arginine. Succinyl-CoA + L-Arginine <=> CoA + N2-Succinyl-L-arginine (R00832, EC 2.3.1.109). Catalysed by arginine N-succinyltransferase: IFE19_10775.
2) N2-Succinyl-L-arginine <=> N2-Succinyl-L-ornithine. N2-Succinyl-L-arginine + 2 H2O <=> N2-Succinyl-L-ornithine + CO2 + 2 Ammonia (R04189, EC 3.5.3.23). Catalysed by succinylarginine dihydrolase: astB (IFE19_10785).
3) N2-Succinyl-L-ornithine <=> N-Succinyl-L-glutamate 5-semialdehyde. Reaction R04217. No gene is listed for this step.
4) N-Succinyl-L-glutamate 5-semialdehyde <=> N-Succinyl-L-glutamate. N-Succinyl-L-glutamate 5-semialdehyde + NAD+ + H2O <=> N-Succinyl-L-glutamate + NADH + H+ (R05049, EC 1.2.1.71). Catalysed by succinylglutamic semialdehyde dehydrogenase: astD (IFE19_10780).
5) N-Succinyl-L-glutamate <=> L-Glutamate. Reaction R00411. No gene is listed for this step.

[Thiamine salvage pathway, HMP/HET => TMP (module M00899, partly present)]
1) 5-(2-Hydroxyethyl)-4-methylthiazole <=> 4-Methyl-5-(2-phosphooxyethyl)thiazole. Reaction R04448. No gene is listed for this step.
2) New starting compound: 4-Amino-5-hydroxymethyl-2-methylpyrimidine <=> 4-Amino-2-methyl-5-(phosphooxymethyl)pyrimidine. ATP + 4-Amino-5-hydroxymethyl-2-methylpyrimidine <=> ADP + 4-Amino-2-methyl-5-(phosphooxymethyl)pyrimidine (R03471, EC 2.7.1.49). Catalysed by hydroxymethylpyrimidine/phosphomethylpyrimidine kinase: thiD.
3) 4-Amino-2-methyl-5-(phosphooxymethyl)pyrimidine <=> 4-Amino-5-hydroxymethyl-2-methylpyrimidine diphosphate. Reaction R04509 (thiD), as in step 7 of module M00895.
4) 4-Amino-5-hydroxymethyl-2-methylpyrimidine diphosphate + 4-Methyl-5-(2-phosphooxyethyl)thiazole <=> Thiamin monophosphate. 4-Amino-5-hydroxymethyl-2-methylpyrimidine diphosphate + 4-Methyl-5-(2-phosphooxyethyl)thiazole <=> Diphosphate + Thiamin monophosphate (R03223, EC 2.5.1.3). Catalysed by thiamine-phosphate pyrophosphorylase: thiE, IFE19_16500.

[UDP-MurNAc biosynthesis, anhMurNAc => UDP-MurNAc (module M00996, partly present)]
1) 1,6-Anhydro-N-acetyl-beta-muramate <=> N-Acetylmuramic acid 6-phosphate. ATP + 1,6-Anhydro-N-acetyl-beta-muramate + H2O <=> ADP + N-Acetylmuramic acid 6-phosphate (R12755, EC 2.7.1.170). Catalysed by anhydro-N-acetylmuramic acid kinase: IFE19_08775.
2) N-Acetylmuramic acid 6-phosphate <=> N-Acetylmuramate. Reaction R11785. No gene is listed for this step.
3) N-Acetylmuramate <=> N-Acetylmuramic acid alpha-1-phosphate. N-Acetylmuramate + ATP <=> N-Acetylmuramic acid alpha-1-phosphate + ADP (R11024, EC 2.7.1.221). Catalysed by N-acetylmuramate 1-kinase: IFE19_00130.
4) N-Acetylmuramic acid alpha-1-phosphate <=> UDP-N-acetylmuramate. N-Acetylmuramic acid alpha-1-phosphate + UTP <=> UDP-N-acetylmuramate + Diphosphate (R11025, EC 2.7.7.99). Catalysed by N-acetyl-alpha-D-muramate 1-phosphate uridylyltransferase: IFE19_00125.

[Serine biosynthesis, glycerate-3P => serine (module M00020, partly present)]
1) 3-Phospho-D-glycerate <=> 3-Phosphonooxypyruvate. 3-Phospho-D-glycerate + NAD+ <=> 3-Phosphonooxypyruvate + NADH + H+ (R01513, EC 1.1.1.95). Catalysed by D-3-phosphoglycerate dehydrogenase / 2-oxoglutarate reductase: serA (IFE19_03895).
2) 3-Phosphonooxypyruvate <=> O-Phospho-L-serine. O-Phospho-L-serine + 2-Oxoglutarate <=> 3-Phosphonooxypyruvate + L-Glutamate (R04173, EC 2.6.1.52). Catalysed by phosphoserine aminotransferase: IFE19_12310.
3) O-Phospho-L-serine <=> L-Serine. Reaction R00582. No gene is listed for this step.

[Guanine ribonucleotide degradation, GMP => Urate (module M00959, partly present)]
1) GMP <=> Guanosine. GMP + H2O <=> Guanosine + Orthophosphate (R01227, EC 3.1.3.5). Catalysed by 5'/3'-nucleotidase: surE.
2) Guanosine <=> Guanine. Guanosine + Orthophosphate <=> Guanine + alpha-D-Ribose 1-phosphate (R02147, EC 2.4.2.1). Catalysed by purine-nucleoside/S-methyl-5'-thioadenosine phosphorylase / adenosine deaminase: IFE19_11825.
3) Guanine <=> Xanthine. Reaction R01676. No gene is listed for this step.
4) Xanthine <=> Urate. Reaction R02103 or R02107. No gene is listed for this step.

[Dimethylsulfoniopropionate (DMSP) degradation, demethylation pathway, DMSP => methanethiol (module M00990, partly present)]
1) S,S-Dimethyl-beta-propiothetin <=> 3-(Methylthio)propanoate. Reaction R10333. No gene is listed for this step.
2) 3-(Methylthio)propanoate <=> 3-(Methylthio)propanoyl-CoA. ATP + 3-(Methylthio)propanoate + CoA <=> AMP + Diphosphate + 3-(Methylthio)propanoyl-CoA (R10820, EC 6.2.1.44). Catalysed by 3-(methylthio)propionyl---CoA ligase: IFE19_10590.
3) 3-(Methylthio)propanoyl-CoA <=> 3-(Methylthio)acryloyl-CoA. 3-(Methylthio)propanoyl-CoA + Acceptor <=> 3-(Methylthio)acryloyl-CoA + Reduced acceptor (R11130, EC 1.3.99.41). Catalysed by 3-(methylsulfanyl)propanoyl-CoA dehydrogenase: IFE19_08320, IFE19_13995.
4) 3-(Methylthio)acryloyl-CoA <=> Methanethiol + Acetaldehyde. Reaction R10936. No gene is listed for this step.

[Further reactions]
- (25R)-3alpha,7alpha,12alpha-Trihydroxy-5beta-cholestan-26-oyl-CoA <=> (25S)-3alpha,7alpha,12alpha-Trihydroxy-5beta-cholestan-26-oyl-CoA (R08734, EC 5.1.99.4). Catalysed by alpha-methylacyl-CoA racemase: IFE19_10735.
- (25R)-3alpha,7alpha-Dihydroxy-5beta-cholestanoyl-CoA <=> (25S)-3alpha,7alpha-Dihydroxy-5beta-cholestanoyl-CoA (R08739, EC 5.1.99.4). Catalysed by alpha-methylacyl-CoA racemase: IFE19_10735.
- 3-Oxopropanoate <=> 3-Hydroxypropanoate. 3-Hydroxypropanoate + NADP+ <=> 3-Oxopropanoate + NADPH + H+ (R09289, EC 1.1.1.-). Catalysed by 3-hydroxypropanoate dehydrogenase: IFE19_14840.
- 3-Hydroxypropionyl-CoA <=> Propenoyl-CoA. 3-Hydroxypropionyl-CoA <=> Propenoyl-CoA + H2O (R03045, EC 4.2.1.17). Catalysed by 3-hydroxyacyl-CoA dehydrogenase / enoyl-CoA hydratase / 3-hydroxybutyryl-CoA epimerase: IFE19_00375.
- 2-Hydroxy-2,4-pentadienoate <=> 4-Hydroxy-2-oxopentanoate. 2-Hydroxy-2,4-pentadienoate + H2O <=> 4-Hydroxy-2-oxopentanoate (R02601, EC 4.2.1.80). Catalysed by 2-keto-4-pentenoate hydratase: IFE19_04445.
- 3-Oxo-OPC8-CoA <=> OPC6-CoA. OPC6-CoA + Acetyl-CoA <=> CoA + 3-Oxo-OPC8-CoA (R07891, EC 2.3.1.16). Catalysed by acetyl-CoA acyltransferase: IFE19_14565.
- 3-Oxo-OPC6-CoA <=> OPC4-CoA. OPC4-CoA + Acetyl-CoA <=> CoA + 3-Oxo-OPC6-CoA (R07895, EC 2.3.1.16). Catalysed by acetyl-CoA acyltransferase: IFE19_14565.
- 3-Oxo-OPC4-CoA <=> (+)-7-Isojasmonic acid CoA. (+)-7-Isojasmonic acid CoA + Acetyl-CoA <=> CoA + 3-Oxo-OPC4-CoA (R07899, EC 2.3.1.16). Catalysed by acetyl-CoA acyltransferase: IFE19_14565.
- 2-Oxoglutarate <=> L-Glutamate. L-Glutamate + NADP+ + H2O <=> 2-Oxoglutarate + Ammonia + NADPH + H+ (R00248, EC 1.4.1.13). Catalysed by glutamate synthase (NADPH) large chain: gltB (IFE19_15680); glutamate synthase (NADPH) small chain: IFE19_15675.
- D-Erythrose 4-phosphate + Glycerone phosphate <=> Sedoheptulose 1,7-bisphosphate. Sedoheptulose 1,7-bisphosphate <=> Glycerone phosphate + D-Erythrose 4-phosphate (R01829, EC 4.1.2.13). Catalysed by fructose-bisphosphate aldolase, class II: IFE19_12280.
- 5'-Methylthioadenosine <=> 5-Methylthio-D-ribose. 5'-Methylthioadenosine + H2O <=> Adenine + 5-Methylthio-D-ribose (R01401, EC 3.2.2.9). Catalysed by adenosylhomocysteine nucleosidase: IFE19_06600.
- 5'-Methylthioadenosine <=> S-Methyl-5-thio-D-ribose 1-phosphate. 5'-Methylthioadenosine + Orthophosphate <=> Adenine + S-Methyl-5-thio-D-ribose 1-phosphate (R01402, EC 2.4.2.28). Catalysed by purine-nucleoside/S-methyl-5'-thioadenosine phosphorylase / adenosine deaminase: IFE19_11825.
- Geranylgeranyl diphosphate <=> Prephytoene diphosphate. 2 Geranylgeranyl diphosphate <=> Diphosphate + Prephytoene diphosphate (R02065, EC 2.5.1.32). Catalysed by 15-cis-phytoene synthase: IFE19_07435.
- Prephytoene diphosphate <=> 15-cis-Phytoene. Prephytoene diphosphate <=> Diphosphate + 15-cis-Phytoene (R04218, EC 2.5.1.32). Catalysed by 15-cis-phytoene synthase: IFE19_07435.
- trans-Anhydromevalonate 5-phosphate <=> Isopentenyl phosphate. trans-Anhydromevalonate 5-phosphate <=> Isopentenyl phosphate + CO2 (R12895, EC 4.1.1.126). Catalysed by flavin prenyltransferase: IFE19_11585.
- Phosphoenolpyruvate <=> Pyruvate. ATP + Pyruvate <=> ADP + Phosphoenolpyruvate (R00200, EC 2.7.1.40). Catalysed by pyruvate kinase: pyk (IFE19_03440).
- Glutarate <=> Glutaryl-CoA. Glutarate + Succinyl-CoA <=> Glutaryl-CoA + Succinate (R13035, EC 2.8.3.-). Catalysed by glutaryl-CoA transferase: IFE19_17230.
- Glutaryl-CoA <=> Crotonoyl-CoA. Glutaryl-CoA + Electron-transferring flavoprotein <=> Crotonoyl-CoA + Reduced electron-transferring flavoprotein + CO2 (R02488, EC 1.3.8.6). Catalysed by glutaryl-CoA dehydrogenase: IFE19_17245.
- Hydrogenobyrinate a,c diamide <=> Cob(II)yrinate a,c diamide. Hydrogenobyrinate a,c diamide + Cobalt ion + ATP + H2O <=> Cob(II)yrinate a,c diamide + Orthophosphate + ADP + H+ (R05227, EC 6.6.1.2). Catalysed by cobaltochelatase CobS: cobS (IFE19_07255); cobaltochelatase CobT: cobT (IFE19_01635).
- Hydroxypyruvate <=> D-Glycerate. D-Glycerate + NAD+ <=> Hydroxypyruvate + NADH + H+ (R01388, EC 1.1.1.26). Catalysed by glyoxylate reductase: IFE19_17345.
- 2-Phosphoglycolate <=> Glycolate. 2-Phosphoglycolate + H2O <=> Glycolate + Orthophosphate (R01334, EC 3.1.3.18). Catalysed by phosphoglycolate phosphatase: IFE19_06165, IFE19_10310.
